One subsystem of AGORA2 Escherichia coli EC1734, a genome-scale metabolic model of Escherichia coli EC1734, version 2.01: 18 reactions and 11 genes.

1. Hydrolysis of L-alanyl-L-aspartate, EC 3.4.11.23
   L-alanyl-L-aspartate + H2O ⇌ L-alanine + L-aspartate  (cytosol)
   Genes: (ECEC1734_RS23885 or WP_001018194.1) or ECEC1734_RS00040 or ECEC1734_RS10065 or ECEC1734_RS19890 or ECEC1734_RS23390 or (ECEC1734_RS0125795 or ECEC1734_RS20430) or (ECEC1734_RS09410 or WP_000133587.1) or (ECEC1734_RS25075 or ECEC1734_RS0125795 or ECEC1734_RS20430)

2. Hydrolysis of L-alanyl-L-glutamine, EC 3.4.11.23
   L-alanyl-L-glutamine + H2O ⇌ L-alanine + L-glutamine  (cytosol)
   Genes: (WP_001018194.1 or ECEC1734_RS23885) or ECEC1734_RS00040 or ECEC1734_RS10065 or ECEC1734_RS19890 or ECEC1734_RS23390 or (ECEC1734_RS20430 or ECEC1734_RS0125795) or (ECEC1734_RS09410 or WP_000133587.1) or (ECEC1734_RS25075 or ECEC1734_RS20430 or ECEC1734_RS0125795)

3. Hydrolysis of L-alanyl-L-glutamate, EC 3.4.11.23
   L-alanyl-L-glutamate + H2O ⇌ L-alanine + L-glutamate  (cytosol)
   Genes: (WP_001018194.1 or ECEC1734_RS23885) or ECEC1734_RS00040 or ECEC1734_RS10065 or ECEC1734_RS19890 or ECEC1734_RS23390 or (ECEC1734_RS0125795 or ECEC1734_RS20430) or (ECEC1734_RS09410 or WP_000133587.1) or (ECEC1734_RS20430 or ECEC1734_RS0125795 or ECEC1734_RS25075)

4. Hydrolysis of L-alanylglycine, EC 3.4.11.23
   L-alanylglycine + H2O ⇌ L-alanine + Glycine  (cytosol)
   Genes: (ECEC1734_RS23885 or WP_001018194.1) or ECEC1734_RS00040 or ECEC1734_RS10065 or ECEC1734_RS19890 or ECEC1734_RS23390 or (ECEC1734_RS20430 or ECEC1734_RS0125795) or (WP_000133587.1 or ECEC1734_RS09410) or (ECEC1734_RS25075 or ECEC1734_RS20430 or ECEC1734_RS0125795)

5. Hydrolysis of L-alanyl-L-histidine, EC 3.4.11.23
   L-alanyl-L-histidine + H2O ⇌ L-alanine + L-histidine  (cytosol)
   Genes: (ECEC1734_RS23885 or WP_001018194.1) or ECEC1734_RS00040 or ECEC1734_RS10065 or ECEC1734_RS19890 or ECEC1734_RS23390 or (ECEC1734_RS20430 or ECEC1734_RS0125795) or (ECEC1734_RS09410 or WP_000133587.1) or (ECEC1734_RS0125795 or ECEC1734_RS20430 or ECEC1734_RS25075)

6. Hydrolysis of L-alanyl-L-leucine, EC 3.4.11.23
   L-alanyl-L-leucine + H2O ⇌ L-alanine + L-leucine  (cytosol)
   Genes: (WP_001018194.1 or ECEC1734_RS23885) or ECEC1734_RS00040 or ECEC1734_RS10065 or ECEC1734_RS19890 or ECEC1734_RS23390 or (ECEC1734_RS0125795 or ECEC1734_RS20430) or (WP_000133587.1 or ECEC1734_RS09410) or (ECEC1734_RS25075 or ECEC1734_RS20430 or ECEC1734_RS0125795)

7. Hydrolysis of L-alanyl-L-threonine, EC 3.4.11.23
   L-alanyl-L-threonine + H2O ⇌ L-alanine + L-threonine  (cytosol)
   Genes: (WP_001018194.1 or ECEC1734_RS23885) or ECEC1734_RS00040 or ECEC1734_RS10065 or ECEC1734_RS19890 or ECEC1734_RS23390 or (ECEC1734_RS20430 or ECEC1734_RS0125795) or (ECEC1734_RS09410 or WP_000133587.1) or (ECEC1734_RS20430 or ECEC1734_RS0125795 or ECEC1734_RS25075)

8. Hydrolysis of L-methionyl-L-alanine, EC 3.4.11.23
   H2O + L-methionyl-L-alanine ⇌ L-alanine + L-methionine  (cytosol)
   Genes: (ECEC1734_RS23885 or WP_001018194.1) or ECEC1734_RS00040 or ECEC1734_RS10065 or ECEC1734_RS19890 or ECEC1734_RS23390 or (ECEC1734_RS0125795 or ECEC1734_RS20430) or (ECEC1734_RS09410 or WP_000133587.1) or (ECEC1734_RS25075 or ECEC1734_RS20430 or ECEC1734_RS0125795)

9. Hydrolysis of Glycyl-L-methionine, EC 3.4.11.23
   Glycyl-L-methionine + H2O ⇌ Glycine + L-methionine  (cytosol)
   Genes: (WP_001018194.1 or ECEC1734_RS23885) or ECEC1734_RS00040 or ECEC1734_RS10065 or ECEC1734_RS19890 or ECEC1734_RS23390 or (ECEC1734_RS0125795 or ECEC1734_RS20430) or (WP_000133587.1 or ECEC1734_RS09410) or (ECEC1734_RS20430 or ECEC1734_RS0125795 or ECEC1734_RS25075)

10. Hydrolysis of Glycyl-L-asparagine, EC 3.4.11.23
   Glycyl-L-asparagine + H2O ⇌ L-asparagine + Glycine  (cytosol)
   Genes: (WP_001018194.1 or ECEC1734_RS23885) or ECEC1734_RS00040 or ECEC1734_RS10065 or ECEC1734_RS19890 or ECEC1734_RS23390 or (ECEC1734_RS0125795 or ECEC1734_RS20430) or (WP_000133587.1 or ECEC1734_RS09410) or (ECEC1734_RS25075 or ECEC1734_RS0125795 or ECEC1734_RS20430)

11. Hydrolysis of Glycyl-L-aspartate, EC 3.4.11.23
   Glycyl-L-aspartate + H2O ⇌ L-aspartate + Glycine  (cytosol)
   Genes: (ECEC1734_RS23885 or WP_001018194.1) or ECEC1734_RS00040 or ECEC1734_RS10065 or ECEC1734_RS19890 or ECEC1734_RS23390 or (ECEC1734_RS20430 or ECEC1734_RS0125795) or (WP_000133587.1 or ECEC1734_RS09410) or (ECEC1734_RS25075 or ECEC1734_RS0125795 or ECEC1734_RS20430)

12. Hydrolysis of Glycyl-L-glutamine, EC 3.4.11.23
   Glycyl-L-glutamine + H2O ⇌ L-glutamine + Glycine  (cytosol)
   Genes: (ECEC1734_RS23885 or WP_001018194.1) or ECEC1734_RS00040 or ECEC1734_RS10065 or ECEC1734_RS19890 or ECEC1734_RS23390 or (ECEC1734_RS0125795 or ECEC1734_RS20430) or (ECEC1734_RS09410 or WP_000133587.1) or (ECEC1734_RS0125795 or ECEC1734_RS20430 or ECEC1734_RS25075)

13. Hydrolysis of Glycyl-L-glutamate, EC 3.4.11.23
   Glycyl-L-glutamate + H2O ⇌ L-glutamate + Glycine  (cytosol)
   Genes: (ECEC1734_RS23885 or WP_001018194.1) or ECEC1734_RS00040 or ECEC1734_RS10065 or ECEC1734_RS19890 or ECEC1734_RS23390 or (ECEC1734_RS20430 or ECEC1734_RS0125795) or (ECEC1734_RS09410 or WP_000133587.1) or (ECEC1734_RS0125795 or ECEC1734_RS20430 or ECEC1734_RS25075)

14. Hydrolysis of Glycylleucine, EC 3.4.11.2
   Glycylleucine + H2O ⇌ Glycine + L-leucine  (cytosol)
   Genes: (WP_001018194.1 or ECEC1734_RS23885) or ECEC1734_RS00040 or ECEC1734_RS10065 or ECEC1734_RS19890 or ECEC1734_RS23390 or (ECEC1734_RS0125795 or ECEC1734_RS20430) or (ECEC1734_RS09410 or WP_000133587.1) or (ECEC1734_RS25075 or ECEC1734_RS20430 or ECEC1734_RS0125795)

15. Hydrolysis of Glycylphenylalanine, EC 3.4.11.2
   Glycylphenylalanine + H2O ⇌ Glycine + L-phenylalanine  (cytosol)
   Genes: (ECEC1734_RS23885 or WP_001018194.1) or ECEC1734_RS00040 or ECEC1734_RS10065 or ECEC1734_RS19890 or ECEC1734_RS23390 or (ECEC1734_RS0125795 or ECEC1734_RS20430) or (WP_000133587.1 or ECEC1734_RS09410) or (ECEC1734_RS25075 or ECEC1734_RS20430 or ECEC1734_RS0125795)

16. Hydrolysis of Prolylglycine, EC 3.4.13.18
   Glycylproline + H2O ⇌ Glycine + L-proline  (cytosol)
   Genes: (WP_001018194.1 or ECEC1734_RS23885) or ECEC1734_RS00040 or ECEC1734_RS10065 or ECEC1734_RS19890 or ECEC1734_RS23390 or (ECEC1734_RS20430 or ECEC1734_RS0125795) or (ECEC1734_RS09410 or WP_000133587.1) or (ECEC1734_RS25075 or ECEC1734_RS20430 or ECEC1734_RS0125795)

17. Hydrolysis of Glycyl-L-tyrosine, EC 3.4.11.23
   Glycyl-L-tyrosine + H2O ⇌ Glycine + L-tyrosine  (cytosol)
   Genes: (WP_001018194.1 or ECEC1734_RS23885) or ECEC1734_RS00040 or ECEC1734_RS10065 or ECEC1734_RS19890 or ECEC1734_RS23390 or (ECEC1734_RS0125795 or ECEC1734_RS20430) or (WP_000133587.1 or ECEC1734_RS09410) or (ECEC1734_RS0125795 or ECEC1734_RS20430 or ECEC1734_RS25075)

18. Gly-Cys aminopeptidase
   Gly-Cys + H2O → L-cysteine + Glycine  (cytosol)
   Genes: (WP_001018194.1 or ECEC1734_RS23885) or ECEC1734_RS00040 or ECEC1734_RS10065 or ECEC1734_RS19890 or ECEC1734_RS23390 or (ECEC1734_RS0125795 or ECEC1734_RS20430) or (ECEC1734_RS09410 or WP_000133587.1) or (ECEC1734_RS20430 or ECEC1734_RS0125795 or ECEC1734_RS25075)

Subsystem: Peptide metabolism